A KEGG organism pathway
Organism: Alteromonas mediterranea U7 (Prokaryotes > Bacteria > other Gammaproteobacteria > Alteromonas)
Derived from the reference map by orthology, which does not show that the pathway is active here.

Reaction sequence 1
(1) GTP => 2,5-Diamino-6-(5-phospho-D-ribosylamino)pyrimidin-4(3H)-one. GTP + 4 H2O <=> Formate + 2,5-Diamino-6-(5-phospho-D-ribosylamino)pyrimidin-4(3H)-one + 2 Orthophosphate (R00425, EC 3.5.4.25). Catalysed by GTP cyclohydrolase II: I876_00825; 3,4-dihydroxy 2-butanone 4-phosphate synthase / GTP cyclohydrolase II: I876_12950.
(2) 2,5-Diamino-6-(5-phospho-D-ribosylamino)pyrimidin-4(3H)-one => 5-Amino-6-(5'-phosphoribosylamino)uracil. 2,5-Diamino-6-(5-phospho-D-ribosylamino)pyrimidin-4(3H)-one + H2O <=> 5-Amino-6-(5'-phosphoribosylamino)uracil + Ammonia (R03459, EC 3.5.4.26). Catalysed by diaminohydroxyphosphoribosylaminopyrimidine deaminase / 5-amino-6-(5-phosphoribosylamino)uracil reductase: I876_12960.
(3) 5-Amino-6-(5'-phosphoribosylamino)uracil => 5-Amino-6-(5'-phospho-D-ribitylamino)uracil. 5-Amino-6-(5'-phospho-D-ribitylamino)uracil + NADP+ <=> 5-Amino-6-(5'-phosphoribosylamino)uracil + NADPH + H+ (R03458, EC 1.1.1.193). Catalysed by diaminohydroxyphosphoribosylaminopyrimidine deaminase / 5-amino-6-(5-phosphoribosylamino)uracil reductase: I876_12960.
(4) 5-Amino-6-(5'-phospho-D-ribitylamino)uracil => 5-Amino-6-(1-D-ribitylamino)uracil. 5-Amino-6-(5'-phospho-D-ribitylamino)uracil + H2O <=> 5-Amino-6-(1-D-ribitylamino)uracil + Orthophosphate (R07280, EC 3.1.3.104). Catalysed by FMN hydrolase / 5-amino-6-(5-phospho-D-ribitylamino)uracil phosphatase: I876_00875.
(5) New starting compound: D-Ribulose 5-phosphate => L-3,4-Dihydroxybutan-2-one 4-phosphate. D-Ribulose 5-phosphate <=> L-3,4-Dihydroxybutan-2-one 4-phosphate + Formate (R07281, EC 4.1.99.12). Catalysed by 3,4-dihydroxy 2-butanone 4-phosphate synthase / GTP cyclohydrolase II: I876_12950.
(6) 5-Amino-6-(1-D-ribitylamino)uracil + L-3,4-Dihydroxybutan-2-one 4-phosphate => 6,7-Dimethyl-8-(D-ribityl)lumazine. 5-Amino-6-(1-D-ribitylamino)uracil + L-3,4-Dihydroxybutan-2-one 4-phosphate <=> 6,7-Dimethyl-8-(D-ribityl)lumazine + 2 H2O + Orthophosphate (R04457, EC 2.5.1.78). Catalysed by 6,7-dimethyl-8-ribityllumazine synthase: ribH (I876_12945).
(7) 6,7-Dimethyl-8-(D-ribityl)lumazine => Riboflavin. 2 6,7-Dimethyl-8-(D-ribityl)lumazine <=> Riboflavin + 5-Amino-6-(1-D-ribitylamino)uracil (R00066, EC 2.5.1.9). Catalysed by riboflavin synthase: I876_12955.
(8) Riboflavin => FMN. ATP + Riboflavin <=> ADP + FMN (R00549, EC 2.7.1.26). Catalysed by riboflavin kinase / FMN adenylyltransferase: I876_13180.
(9) FMN => FAD. ATP + FMN <=> Diphosphate + FAD (R00161, EC 2.7.7.2). Catalysed by riboflavin kinase / FMN adenylyltransferase: I876_13180.

Further reactions
  FMN => Riboflavin. FMN + H2O <=> Riboflavin + Orthophosphate (R00548, EC 3.1.3.102, 3.1.3.2). Catalysed by tartrate-resistant acid phosphatase type 5: I876_08075; FMN hydrolase / 5-amino-6-(5-phospho-D-ribitylamino)uracil phosphatase: I876_00875.
  Riboflavin => Reduced riboflavin. Reduced riboflavin + NADP+ <=> Riboflavin + NADPH + H+ (R05707, EC 1.5.1.41). Catalysed by NAD(P)H-flavin reductase: fre (I876_17370).
  FMN => Reduced FMN. Reduced FMN + NAD+ <=> FMN + NADH + H+ (R05705, EC 1.5.1.41). Catalysed by NAD(P)H-flavin reductase: fre.
  Dimethylallyl phosphate + Reduced FMN => Prenylated FMNH2. Dimethylallyl phosphate + Reduced FMN <=> Prenylated FMNH2 + Orthophosphate (R11225, EC 2.5.1.129). Catalysed by flavin prenyltransferase: I876_00950.
  Riboflavin => Reduced riboflavin. Reduced riboflavin + NAD+ <=> Riboflavin + NADH + H+ (R09750, EC 1.5.1.41). Catalysed by NAD(P)H-flavin reductase: fre.
  Dimethylallyl diphosphate => Dimethylallyl phosphate. Dimethylallyl diphosphate + H2O <=> Dimethylallyl phosphate + Orthophosphate (R12896, EC 3.6.1.-). Catalysed by ADP-ribose diphosphatase: I876_03275, I876_07065; phosphatase NudJ: I876_03530.

The pathway described above: Riboflavin metabolism - Alteromonas mediterranea U7
KEGG pathway amae00740
Class: Metabolism > Metabolism of cofactors and vitamins

Modules complete in this genome
  Riboflavin biosynthesis, plants and bacteria, GTP => riboflavin/FMN/FAD (M00125)
